SRR9219865.asm1 (Gibbons-Lab/2021_microbiome_course_data): Lysine degradation
Organism: an organism or community that the file does not name
3 reactions and 4 genes.
The model file names no subsystems; reactions are grouped by the subsystem or pathway that their identifiers have in BiGG, VMH, KEGG or MetaCyc, so a group may be only a fragment of its pathway.

1. BUTCT2
   Acetoacetate + Butanoyl-CoA => Acetoacetyl-CoA + Butyrate (n-C4:0)  (cytosol)
   Genes: k141_691_31 and k141_691_32

2. GCDH
   Glutaryl-CoA mitochondria <=> Crotonoyl-CoA + CO2 + H+  (cytosol)
   Genes: k141_1405_80

3. OGDE1
   2 Oxoadipate + Lipoamide + H+ => S-Glutaryldihydrolipoamide + CO2  (cytosol)
   Genes: k141_525_29

Genes: k141_691_31, k141_691_32, k141_1405_80, k141_525_29